2-methylpropene degradation in Oribacterium sp. P6A1
Subsystem of Oribacterium_sp._P6A1_[OrispP6A1_FD]-draft (thh32/MiMiC2), a genome-scale metabolic model of Oribacterium sp. P6A1. It holds 19 reactions and 1 gene.

- NAD + (S)-3-Hydroxybutyryl-CoA <=> H+ + NADH + Acetoacetyl-CoA in the cytosol. (S)-3-Hydroxybutanoyl-CoA:NAD+ oxidoreductase (EC 1.1.1.35), encoded by scaffold00025_34129_35013. KEGG R01975; MetaNetX MNXR100541.
- NAD + (S)-3-Hydroxyhexadecanoyl-CoA <=> H+ + NADH + 3-Oxopalmitoyl-CoA in the cytosol. (S)-3-Hydroxyhexadecanoyl-CoA:NAD+ oxidoreductase (EC 1.1.1.35), encoded by scaffold00025_34129_35013. KEGG R04737; MetaNetX MNXR100548.
- NAD + (S)-3-Hydroxydodecanoyl-CoA <=> H+ + NADH + 3-Oxododecanoyl-CoA in the cytosol. (S)-3-Hydroxydodecanoyl-CoA:NAD+ oxidoreductase (EC 1.1.1.35), encoded by scaffold00025_34129_35013. KEGG R04741; MetaNetX MNXR100546.
- NAD + (S)-Hydroxydecanoyl-CoA <=> H+ + NADH + 3-Oxodecanoyl-CoA in the cytosol. (S)-Hydroxydecanoyl-CoA:NAD+ oxidoreductase (EC 1.1.1.35), encoded by scaffold00025_34129_35013. KEGG R04743; MetaNetX MNXR100545.
- NAD + (S)-Hydroxyoctanoyl-CoA <=> H+ + NADH + 3-Oxooctanoyl-CoA in the cytosol. (S)-Hydroxyoctanoyl-CoA:NAD+ oxidoreductase (EC 1.1.1.35), encoded by scaffold00025_34129_35013. KEGG R04745; MetaNetX MNXR100544.
- NAD + (S)-Hydroxyhexanoyl-CoA <=> H+ + NADH + 3-Oxohexanoyl-CoA in the cytosol. (S)-Hydroxyhexanoyl-CoA:NAD+ oxidoreductase (EC 1.1.1.35), encoded by scaffold00025_34129_35013. KEGG R04748; MetaNetX MNXR100543.
- NAD + 3alpha,7alpha,24-Trihydroxy-5beta-cholestanoyl-CoA <=> H+ + NADH + 3alpha,7alpha-Dihydroxy-5beta-24-oxocholestanoyl-CoA in the cytosol. 3alpha,7alpha,24-trihydroxy-5beta-cholestanoyl-CoA:NAD+ oxidoreductase (EC 1.1.1.35), encoded by scaffold00025_34129_35013. KEGG R04810; MetaNetX MNXR109134.
- NAD + 3alpha,7alpha,12alpha,24-Tetrahydroxy-5beta-cholestanoyl-CoA <=> H+ + NADH + 3alpha,7alpha,12alpha-Trihydroxy-5beta-24-oxocholestanoyl-CoA in the cytosol. 3alpha,7alpha,12alpha,24-tetrahydroxy-5beta-cholestanoyl-CoA:NAD+ oxidoreductase (EC 1.1.1.35), encoded by scaffold00025_34129_35013. KEGG R04812; MetaNetX MNXR109136.
- NAD + (24R,25R)-3alpha,7alpha,12alpha,24-Tetrahydroxy-5beta-cholestan-26- oyl-CoA <=> H+ + NADH + 3alpha,7alpha,12alpha-Trihydroxy-5beta-24-oxocholestanoyl-CoA in the cytosol. 3alpha,7alpha,12alpha,24-tetrahydroxy-5beta-cholestanoyl-CoA:NAD+ oxidoreductase (EC 1.1.1.35), encoded by scaffold00025_34129_35013.
- NAD + (Hydroxymethylphenyl)succinyl-CoA <=> H+ + NADH + Benzoylsuccinyl-CoA in the cytosol. (3S)-3-Hydroxyacyl-CoA:NAD+ oxidoreductase (EC 1.1.1.35), encoded by scaffold00025_34129_35013. KEGG R05575; MetaNetX MNXR109693.
- H+ + NADH + 3-Oxoadipyl-CoA => NAD + (3S)-3-Hydroxyadipyl-CoA in the cytosol. (S)-3-hydroxyacyl-CoA:NAD+ oxidoreductase (EC 1.1.1.35), encoded by scaffold00025_34129_35013. KEGG R06941; MetaNetX MNXR100555.
- NAD + (S)-3-Hydroxyacyl-CoA <=> H+ + NADH + 3-Oxoacyl-CoA in the cytosol. (3S)-3-Hydroxyacyl-CoA:NAD+ oxidoreductase (EC 1.1.1.35), encoded by scaffold00025_34129_35013. KEGG R01778; MetaNetX MNXR100551.
- H+ + NADH + 3-Oxotetradecanoyl-CoA => NAD + (S)-3-Hydroxytetradecanoyl-CoA in the cytosol. (S)-3-Hydroxytetradecanoyl-CoA:NAD+ oxidoreductase (EC 1.1.1.35), encoded by scaffold00025_34129_35013. KEGG R04739; MetaNetX MNXR100547.
- NAD + 3-Hydroxy-OPC8-CoA <=> H+ + NADH + 3-Oxo-OPC8-CoA in the cytosol. rxn07680 (EC 1.1.1.35), encoded by scaffold00025_34129_35013. KEGG R07890; MetaNetX MNXR111473.
- NAD + 3-Hydroxy-OPC6-CoA <=> H+ + NADH + 3-Oxo-OPC6-CoA in the cytosol. rxn07684 (EC 1.1.1.35), encoded by scaffold00025_34129_35013. KEGG R07894; MetaNetX MNXR111477.
- NAD + 3-Hydroxy-OPC4-CoA <=> H+ + NADH + 3-Oxo-OPC4-CoA in the cytosol. rxn07688 (EC 1.1.1.35), encoded by scaffold00025_34129_35013. KEGG R07898; MetaNetX MNXR111481.
- NAD + 3-Hydroxy-5-methylhex-4-enoyl-CoA <=> H+ + NADH + 5-Methyl-3-oxo-4-hexenoyl-CoA in the cytosol. 3-hydroxy-5-methylhex-4-enoyl-CoA:NAD+ oxidoreductase (EC 1.1.1.35), encoded by scaffold00025_34129_35013. KEGG R08094; MetaNetX MNXR111673.
- NAD + (S)-3-Hydroxyoctadecanoyl-CoA => H+ + NADH + 3-Oxostearoyl-CoA in the cytosol. 3-hydroxyacyl-CoA dehydrogenase (3-oxooctadecanoyl-CoA) (EC 1.1.1.35), encoded by scaffold00025_34129_35013.
- NAD + (2R)-3-hydroxy-2-methylpropanoate <=> H+ + NADH + (2S)-2-methyl-3-oxopropanoate in the cytosol. 3-Hydroxy-2-methylpropanoate:NAD+ oxidoreductase (EC 1.1.1.35), encoded by scaffold00025_34129_35013.